A KEGG organism pathway
Organism: Methylobacterium sp. DM1 (Prokaryotes > Bacteria > Alphaproteobacteria > Methylobacterium)
Derived from the reference map by orthology, which does not show that the pathway is active here.
Only part of this genome's gene assignments is listed here.

Reaction sequence 1:
1. Betaine => N,N-Dimethylglycine. Betaine + NADH + H+ + Oxygen <=> N,N-Dimethylglycine + NAD+ + Formaldehyde + H2O (R13016, EC 1.14.13.251). Catalysed by glycine betaine monooxygenase A: C0214_20865; glycine betaine monooxygenase B: C0214_20860.
2. N,N-Dimethylglycine => Sarcosine. N,N-Dimethylglycine + 2 Oxidized ferredoxin + H2O <=> Sarcosine + Formaldehyde + 2 Reduced ferredoxin + 2 H+ (R13028, EC 1.5.7.3). Catalysed by N,N-dimethylglycine/sarcosine dehydrogenase: C0214_20855; N,N-dimethylglycine/sarcosine dehydrogenase ferredoxin subunit: C0214_20850.
3. Sarcosine => Glycine. Sarcosine + H2O + Oxygen <=> Glycine + Formaldehyde + Hydrogen peroxide (R00610, EC 1.5.3.1). Catalysed by sarcosine oxidase, subunit alpha: C0214_20815; sarcosine oxidase, subunit beta: C0214_20805; sarcosine oxidase, subunit delta: C0214_20810; sarcosine oxidase, subunit gamma: C0214_20820. Alternatively: Sarcosine + Tetrahydrofolate + Oxygen <=> Glycine + 5,10-Methylenetetrahydrofolate + Hydrogen peroxide (R12967, EC 1.5.3.24). Catalysed by sarcosine oxidase, subunit alpha: C0214_20815; sarcosine oxidase, subunit beta: C0214_20805; sarcosine oxidase, subunit delta: C0214_20810; sarcosine oxidase, subunit gamma: C0214_20820. Alternatively: Sarcosine + 2 Oxidized ferredoxin + H2O <=> Glycine + Formaldehyde + 2 Reduced ferredoxin + 2 H+ (R13029, EC 1.5.7.3). Catalysed by N,N-dimethylglycine/sarcosine dehydrogenase: C0214_20855; N,N-dimethylglycine/sarcosine dehydrogenase ferredoxin subunit: C0214_20850.
4. Glycine <=> L-Serine. 5,10-Methylenetetrahydrofolate + Glycine + H2O <=> Tetrahydrofolate + L-Serine (R00945, EC 2.1.2.1). Catalysed by glycine hydroxymethyltransferase: glyA (C0214_17600).
5. L-Serine => Pyruvate. L-Serine <=> Pyruvate + Ammonia (R00220, EC 4.3.1.17, 4.3.1.19). Catalysed by L-serine dehydratase: C0214_20825; threonine dehydratase: ilvA (C0214_16775).

Reaction sequence 2:
1. L-Aspartate => 4-Phospho-L-aspartate. ATP + L-Aspartate <=> ADP + 4-Phospho-L-aspartate (R00480, EC 2.7.2.4). Catalysed by aspartate kinase: C0214_04115.
2. 4-Phospho-L-aspartate => L-Aspartate 4-semialdehyde. L-Aspartate 4-semialdehyde + Orthophosphate + NADP+ <=> 4-Phospho-L-aspartate + NADPH + H+ (R02291, EC 1.2.1.11). Catalysed by aspartate-semialdehyde dehydrogenase: C0214_15165.
3. L-Aspartate 4-semialdehyde <=> L-Homoserine. L-Homoserine + NAD+ <=> L-Aspartate 4-semialdehyde + NADH + H+ (R01773, EC 1.1.1.3). Catalysed by homoserine dehydrogenase: C0214_11220. Alternatively: L-Homoserine + NADP+ <=> L-Aspartate 4-semialdehyde + NADPH + H+ (R01775, EC 1.1.1.3). Catalysed by homoserine dehydrogenase: C0214_11220.
4. L-Homoserine => O-Phospho-L-homoserine. ATP + L-Homoserine <=> ADP + O-Phospho-L-homoserine (R01771, EC 2.7.1.39). Catalysed by homoserine kinase type II: thrB (C0214_14620).
5. O-Phospho-L-homoserine => L-Threonine. O-Phospho-L-homoserine + H2O <=> L-Threonine + Orthophosphate (R01466, EC 4.2.3.1). Catalysed by threonine synthase: C0214_17995.

Reaction sequence 3:
1. 3-Phospho-D-glycerate <=> 3-Phosphonooxypyruvate. 3-Phospho-D-glycerate + NAD+ <=> 3-Phosphonooxypyruvate + NADH + H+ (R01513, EC 1.1.1.95). Catalysed by D-3-phosphoglycerate dehydrogenase / 2-oxoglutarate reductase: C0214_02765, C0214_05585.
2. 3-Phosphonooxypyruvate <=> O-Phospho-L-serine. O-Phospho-L-serine + 2-Oxoglutarate <=> 3-Phosphonooxypyruvate + L-Glutamate (R04173, EC 2.6.1.52). Catalysed by phosphoserine aminotransferase: C0214_02760.
3. O-Phospho-L-serine => L-Serine. O-Phospho-L-serine + H2O <=> L-Serine + Orthophosphate (R00582, EC 3.1.3.3). Catalysed by phosphoserine phosphatase: serB (C0214_14925).

Reaction sequence 4:
1. Glycine + Lipoylprotein <=> [Protein]-S8-aminomethyldihydrolipoyllysine + CO2 (R03425, EC 1.4.4.2). Catalysed by glycine cleavage system P protein (glycine dehydrogenase): gcvP (C0214_03580).
2. [Protein]-S8-aminomethyldihydrolipoyllysine + Tetrahydrofolate <=> Dihydrolipoylprotein + 5,10-Methylenetetrahydrofolate + Ammonia (R04125, EC 2.1.2.10). Catalysed by glycine cleavage system T protein (aminomethyltransferase): C0214_03590, C0214_27050.
3. Dihydrolipoylprotein => Lipoylprotein. Dihydrolipoylprotein + NAD+ <=> Lipoylprotein + NADH + H+ (R03815, EC 1.8.1.4). Catalysed by dihydrolipoyl dehydrogenase: C0214_09585, lpdA (C0214_15615), C0214_22415.
4. From the substrate of step 2: Glycine + Tetrahydrofolate => Ammonia + 5,10-Methylenetetrahydrofolate. Glycine + Tetrahydrofolate + NAD+ <=> 5,10-Methylenetetrahydrofolate + Ammonia + CO2 + NADH + H+ (R01221, EC 1.4.1.27). Catalysed by glycine cleavage system P protein (glycine dehydrogenase): gcvP; dihydrolipoyl dehydrogenase: C0214_09585, lpdA, C0214_22415; glycine cleavage system T protein (aminomethyltransferase): C0214_03590, C0214_27050; glycine cleavage system H protein: gcvH (C0214_03585).

Further reactions:
* L-Threonine <=> Glycine. L-Threonine <=> Glycine + Acetaldehyde (R00751, EC 4.1.2.48). Catalysed by threonine aldolase: C0214_17335, C0214_25535.
* Aminoacetone => Methylglyoxal. Aminoacetone + H2O + Oxygen <=> Methylglyoxal + Ammonia + Hydrogen peroxide (R02529, EC 1.4.3.4). Catalysed by monoamine oxidase: C0214_06930.
* Glycine <=> Glyoxylate. Glycine + 2-Oxoglutarate <=> Glyoxylate + L-Glutamate (R00372, EC 2.6.1.44). Catalysed by alanine-glyoxylate transaminase / serine-glyoxylate transaminase / serine-pyruvate transaminase: C0214_10345, C0214_23050.
* Glycine => Guanidinoacetate. L-Arginine + Glycine <=> L-Ornithine + Guanidinoacetate (R00565, EC 2.1.4.1). Catalysed by glycine amidinotransferase: C0214_18900.
* Glycine => 5-Aminolevulinate. Succinyl-CoA + Glycine <=> 5-Aminolevulinate + CoA + CO2 (R00830, EC 2.3.1.37). Catalysed by 5-aminolevulinate synthase: hemA (C0214_11340), hemA (C0214_26290).
* Glycine <=> L-Allothreonine. L-Allothreonine <=> Glycine + Acetaldehyde (R06171, EC 4.1.2.48). Catalysed by threonine aldolase: C0214_17335, C0214_25535.
* L-Threonine => 2-Oxobutanoate. L-Threonine <=> 2-Oxobutanoate + Ammonia (R00996, EC 4.3.1.19). Catalysed by threonine dehydratase: ilvA.
* L-Serine <=> Hydroxypyruvate. L-Serine + Pyruvate <=> Hydroxypyruvate + L-Alanine (R00585, EC 2.6.1.51). Catalysed by alanine-glyoxylate transaminase / serine-glyoxylate transaminase / serine-pyruvate transaminase: C0214_10345, C0214_23050.
* L-Serine <=> Glycine. L-Serine + Glyoxylate <=> Hydroxypyruvate + Glycine (R00588, EC 2.6.1.45). Catalysed by alanine-glyoxylate transaminase / serine-glyoxylate transaminase / serine-pyruvate transaminase: C0214_10345, C0214_23050.
* L-Serine => Phosphatidylserine. CDP-diacylglycerol + L-Serine <=> CMP + Phosphatidylserine (R01800, EC 2.7.8.8). Catalysed by CDP-diacylglycerol---serine O-phosphatidyltransferase: C0214_25965.
* L-Serine => L-Tryptophan. L-Serine + Indoleglycerol phosphate <=> L-Tryptophan + D-Glyceraldehyde 3-phosphate + H2O (R02722, EC 4.2.1.20). Catalysed by tryptophan synthase alpha chain: C0214_24510; tryptophan synthase beta chain: trpB (C0214_00515).
* D-Glycerate <=> Hydroxypyruvate. D-Glycerate + NAD+ <=> Hydroxypyruvate + NADH + H+ (R01388, EC 1.1.1.29). Catalysed by glycerate dehydrogenase: C0214_10350.
* D-Glycerate => 2-Phospho-D-glycerate. D-Glycerate + ATP <=> 2-Phospho-D-glycerate + ADP (R08572, EC 2.7.1.165). Catalysed by glycerate 2-kinase: C0214_06495, C0214_15390.
* 2-Phospho-D-glycerate <=> 3-Phospho-D-glycerate (R01518, EC 5.4.2.11). Catalysed by 2,3-bisphosphoglycerate-dependent phosphoglycerate mutase: C0214_05685, C0214_14180.

The pathway described above: Glycine, serine and threonine metabolism - Methylobacterium sp. DM1
KEGG pathway metd00260
Class: Metabolism > Amino acid metabolism

Modules complete in this genome:
* Serine biosynthesis, glycerate-3P => serine (M00020)
* Threonine biosynthesis, aspartate => homoserine => threonine (M00018)
* Glycine cleavage system (M00621)
* Betaine degradation, bacteria, betaine => pyruvate (M00975)
